A KEGG organism pathway
Organism: Hydrogenophaga sp. ANAO-22 (Prokaryotes > Bacteria > Betaproteobacteria > Hydrogenophaga)
The steps and any description are KEGG's general ones. This genome's genes are matched to them by orthology.

[Reactions]
* 1,2-Dichloroethane => 2-Chloroethanol. 1,2-Dichloroethane + H2O <=> 2-Chloroethanol + Hydrochloric acid (R05284, EC 3.8.1.5). Catalysed by haloalkane dehalogenase: tadA (ABSY19_00600).
* 2-Chloroethanol => Chloroacetaldehyde. 2-Chloroethanol + 2 Ferricytochrome c <=> Chloroacetaldehyde + 2 Ferrocytochrome c + 2 H+ (R05285, EC 1.1.2.8). Catalysed by alcohol dehydrogenase (cytochrome c): ABSY19_03830.
* Chloroacetic acid => Glycolate. Chloroacetic acid + H2O <=> Glycolate + Hydrochloric acid (R05287, EC 3.8.1.2, 3.8.1.3). Catalysed by 2-haloacid dehalogenase: ABSY19_20085; haloacetate dehalogenase: ABSY19_24870.
* trans-1,3-Dichloropropene => trans-3-Chloro-2-propene-1-ol. trans-1,3-Dichloropropene + H2O <=> trans-3-Chloro-2-propene-1-ol + Hydrochloric acid (R05367, EC 3.8.1.5). Catalysed by haloalkane dehalogenase: tadA.
* trans-3-Chloro-2-propene-1-ol => trans-3-Chloroallyl aldehyde. trans-3-Chloro-2-propene-1-ol + NAD+ <=> trans-3-Chloroallyl aldehyde + NADH + H+ (R05233, EC 1.1.1.1). Catalysed by S-(hydroxymethyl)glutathione dehydrogenase / alcohol dehydrogenase: ABSY19_05795, ABSY19_10440, ABSY19_21980.
* cis-1,3-Dichloropropene => cis-3-Chloro-2-propene-1-ol. cis-1,3-Dichloropropene + H2O <=> cis-3-Chloro-2-propene-1-ol + Hydrochloric acid (R05368, EC 3.8.1.5). Catalysed by haloalkane dehalogenase: tadA.
* cis-3-Chloro-2-propene-1-ol => cis-3-Chloroallyl aldehyde. cis-3-Chloro-2-propene-1-ol + NAD+ <=> cis-3-Chloroallyl aldehyde + NADH + H+ (R05234, EC 1.1.1.1). Catalysed by S-(hydroxymethyl)glutathione dehydrogenase / alcohol dehydrogenase: ABSY19_05795, ABSY19_10440, ABSY19_21980.

[Other genes on the map]
* ABSY19_14645

This pathway is Chloroalkane and chloroalkene degradation - Hydrogenophaga sp. ANAO-22.
KEGG pathway hyda00625
Class: Metabolism > Xenobiotics biodegradation and metabolism
